test (mcpalumbo/fasttarget): pyrimidine deoxyribonucleosides degradation
Organism: an organism or community that the file does not name
3 reactions and 2 genes.
The model file names no subsystems; reactions are grouped by the subsystem or pathway that their identifiers have in BiGG, VMH, KEGG or MetaCyc, so a group may be only a fragment of its pathway.

1. Deoxycytidine aminohydrolase (CYTIDEAM-RXN), EC 3.5.4.5
   H+ + H2O + 2'-deoxycytidine -> 2'-deoxyuridine + ammonium  (CCO-CYTOSOL)
   Genes: cdd [MPN_RS00360]

2. deoxyuridine:orthophosphate 2-deoxy-D-ribosyltransferase (URA-PHOSPH-RXN), EC 2.4.2.3
   2'-deoxyuridine + phosphate -> 2-deoxy-alpha-D-ribose 1-phosphate + uracil  (CCO-CYTOSOL)
   Genes: MPN_RS00355

3. Thymidine:orthophosphate deoxyribosyltransferase (THYM-PHOSPH-RXN), EC 2.4.2.2, 2.4.2.4
   phosphate + thymidine <-> 2-deoxy-alpha-D-ribose 1-phosphate + thymine  (CCO-CYTOSOL)
   Genes: MPN_RS00355

Genes: cdd, MPN_RS00355